Skeletal Muscle ['T1(81358)'] (ACabbia/tissueModels-distance): Fatty acid oxidation (part 3 of 3)
Organism: an organism or community that the file does not name
437 reactions and 64 genes.
The model file names no subsystems; reactions are grouped by the subsystem or pathway that their identifiers have in BiGG, VMH, KEGG or MetaCyc, so a group may be only a fragment of its pathway.

- cis-dodec-3-enoyl-CoA(4-) → trans-dodec-2-enoyl-CoA(4-) in the peroxisome. isomerization(C12:1)x, encoded by HGNC:14601 or HGNC:3247.
- coenzyme A(4-) + H2O + NAD(1-) + dioxygen + (3E,5Z)-tetradecadienoyl-CoA(4-) → acetyl-CoA(4-) + hydrogen peroxide + H+ + NADH(2-) + (3Z,6Z)-dodecadienoyl-CoA(4-) in the peroxisome. fatty acid beta oxidation(C14:2-->C12:2)x, encoded by HGNC:119 and HGNC:3247 and HGNC:5213 and HGNC:82.
- 4 H+ + (3Z,6Z)-dodecadienoyl-CoA(4-) → 2,6-dodecadienoylcoa in the peroxisome. isomerization(C12:2)x, encoded by HGNC:14601 or HGNC:3247.
- 2,6-dodecadienoylcoa + coenzyme A(4-) + H2O + NAD(1-) → acetyl-CoA(4-) + cis-dec-4-enoyl-CoA + H+ + NADH(2-) in the peroxisome. fatty acid beta oxidation(C12:2-->C10:1)x, encoded by HGNC:3247 and HGNC:5213 and HGNC:82.
- cis-dec-4-enoyl-CoA + FAD → (2-trans,4-cis)-deca-2,4-dienoyl-CoA + FADH2(2-) in the peroxisome. RE1519, no gene assigned.
- FAD + linoleoyl-CoA ⇌ trans,cis,cis-2,9,12-octadecatrienoyl-CoA + FADH2(2-) in the peroxisome. RE1516, no gene assigned.
- trans,cis,cis-2,9,12-octadecatrienoyl-CoA + H2O ⇌ (3S)-3-hydroxylinoleoyl-CoA in the peroxisome. RE1523, encoded by HGNC:3247.
- cis-dec-4-enoyl-CoA + dioxygen → (2-trans,4-cis)-deca-2,4-dienoyl-CoA + hydrogen peroxide in the peroxisome. fatty acid beta oxidation(C10:1-->C10:2)x, encoded by HGNC:119.
- 5,8,11-tetradecatrienoylcoa + coenzyme A(4-) + H2O + NAD(1-) + dioxygen → 3,6,9-dodecatrienoylcoa + acetyl-CoA(4-) + hydrogen peroxide + H+ + NADH(2-) in the peroxisome. fatty acid beta oxidation(C14:3-->C12:3)x, encoded by HGNC:119 and HGNC:3247 and HGNC:5213 and HGNC:82.
- 3,6,9-dodecatrienoylcoa → 2,6,9-dodecatrienoylcoa in the peroxisome. isomerization(C12:3)x, encoded by HGNC:14601 or HGNC:3247.
- tetradecanedioylcoa + coenzyme A(4-) + H2O + NAD(1-) + dioxygen → acetyl-CoA(4-) + dodecanedioylcoa + hydrogen peroxide + H+ + NADH(2-) in the peroxisome. fatty acid beta oxidation(C14DC-->C12DC)x, encoded by HGNC:119 and HGNC:3247 and HGNC:5213 and HGNC:82.
- coenzyme A(4-) + H2O + 7-hexadecenoylcoa + NAD(1-) + dioxygen → acetyl-CoA(4-) + hydrogen peroxide + H+ + NADH(2-) + 5-tetradecenoylcoa in the peroxisome. fatty acid beta xoidation(C16:1-->C14:1)x, encoded by HGNC:119 and HGNC:3247 and HGNC:5213 and HGNC:82.
- 2,7,10-hexadecatrienoylcoa + coenzyme A(4-) + H2O + NAD(1-) → acetyl-CoA(4-) + H+ + NADH(2-) + (3E,5Z)-tetradecadienoyl-CoA(4-) in the peroxisome. fatty acid beta oxidation(C16:3-->C14:2)x, encoded by HGNC:3247 and HGNC:5213 and HGNC:82.
- 2,7,10,13-hexadecatetraenoylcoa + coenzyme A(4-) + H2O + NAD(1-) → 5,8,11-tetradecatrienoylcoa + acetyl-CoA(4-) + H+ + NADH(2-) in the peroxisome. fatty acid beta oxidation(C16:4-->C14:3)x, encoded by HGNC:3247 and HGNC:5213 and HGNC:82.
- coenzyme A(4-) + H2O + hexadecanedioylcoa + NAD(1-) + dioxygen → acetyl-CoA(4-) + tetradecanedioylcoa + hydrogen peroxide + H+ + NADH(2-) in the peroxisome. fatty acid beta oxidation(C16DC-->C14DC)x, encoded by HGNC:119 and HGNC:3247 and HGNC:5213 and HGNC:82.
- coenzyme A(4-) + H2O + NAD(1-) + dioxygen + oleoyl-CoA(4-) → acetyl-CoA(4-) + hydrogen peroxide + H+ + 7-hexadecenoylcoa + NADH(2-) in the peroxisome. fatty acid beta xoidation(C18:1-->C16:1)x, encoded by HGNC:119 and HGNC:3247 and HGNC:5213 and HGNC:82.
- 2,6,9,12-octadecatetraenoylcoa + coenzyme A(4-) + H2O + NAD(1-) → 4,7,10-hexadecatrienoylcoa + acetyl-CoA(4-) + H+ + NADH(2-) in the peroxisome. fatty acid beta oxidation(C18:4-->C16:3)x, encoded by HGNC:3247 and HGNC:5213 and HGNC:82.
- 4,7,10-hexadecatrienoylcoa + dioxygen → hydrogen peroxide + 2,4,7,10-hexadecatetraenoylcoa in the peroxisome. fatty acid beta oxidation(C16:3-->C16:4)x, encoded by HGNC:119.
- H+ + 2,4,7,10-hexadecatetraenoylcoa + NADPH(4-) → 3,7,10-hexadecatrienoylcoa + NADP(3-) in the peroxisome. fatty acid beta oxidation(C16:4-->C16:3)x, encoded by HGNC:2754.
- 3,7,10-hexadecatrienoylcoa → 2,7,10-hexadecatrienoylcoa in the peroxisome. isomerization(C16:3)x, encoded by HGNC:14601 or HGNC:3247.
- coenzyme A(4-) + H2O + NAD(1-) + dioxygen + (6Z,9Z,12Z,15Z)-octadecatetraenoyl-CoA(4-) → 4,7,10,13-hexadecatetraenoylcoa + acetyl-CoA(4-) + hydrogen peroxide + H+ + NADH(2-) in the peroxisome. fatty acid beta oxidation(C18:4-->C16:4)x, encoded by HGNC:119 and HGNC:3247 and HGNC:5213 and HGNC:82.
- 4,7,10,13-hexadecatetraenoylcoa + dioxygen → hydrogen peroxide + 2,4,7,10,13-hexadecapentaenoylcoa in the peroxisome. fatty acid beta oxidation(C16:4-->C16:5)x, encoded by HGNC:119.
- H+ + 2,4,7,10,13-hexadecapentaenoylcoa + NADPH(4-) → 3,7,10,13-hexadecatetraenoylcoa + NADP(3-) in the peroxisome. fatty acid beta oxidation(C16:5-->C16:4)x, encoded by HGNC:2754.
- 3,7,10,13-hexadecatetraenoylcoa → 2,7,10,13-hexadecatetraenoylcoa in the peroxisome. isomerization(C16:4)x, encoded by HGNC:14601 or HGNC:3247.
- coenzyme A(4-) + 11-eicosenoylcoa + H2O + NAD(1-) + dioxygen → acetyl-CoA(4-) + hydrogen peroxide + H+ + NADH(2-) + oleoyl-CoA(4-) in the peroxisome. fatty acid beta xoidation(C20:1-->C18:1)x, encoded by HGNC:119 and HGNC:3247 and HGNC:5213 and HGNC:82.
- coenzyme A(4-) + 2,5,8,11,14-eicosapentaenoylcoa + H2O + NAD(1-) → 3,6,9,12-octadecatetraenoylcoa + acetyl-CoA(4-) + H+ + NADH(2-) in the peroxisome. fatty acid beta oxidation(C20:5-->C18:4)x, encoded by HGNC:3247 and HGNC:5213 and HGNC:82.
- 3,6,9,12-octadecatetraenoylcoa → 2,6,9,12-octadecatetraenoylcoa in the peroxisome. isomerization(C18:4)x, encoded by HGNC:14601 or HGNC:3247.
- coenzyme A(4-) + 13-docosenoylcoa + H2O + NAD(1-) + dioxygen → acetyl-CoA(4-) + 11-eicosenoylcoa + hydrogen peroxide + H+ + NADH(2-) in the peroxisome. fatty acid beta oxidation(C22:1-->C20:1)x, encoded by HGNC:119 and HGNC:3247 and HGNC:5213 and HGNC:82.
- 2,7,10,13,16-docosapentenoylcoa + coenzyme A(4-) + H2O + NAD(1-) → acetyl-CoA(4-) + 5,8,11,14-eicosatetraenoylcoa + H+ + NADH(2-) in the peroxisome. fatty acid beta oxidation(C22:5-->C20:4)x, encoded by HGNC:3247 and HGNC:5213 and HGNC:82.
- 5,8,11,14-eicosatetraenoylcoa + dioxygen → 2,5,8,11,14-eicosapentaenoylcoa + hydrogen peroxide in the peroxisome. fatty acid beta oxidation(C20:4-->C20:5)x, encoded by HGNC:119.
- coenzyme A(4-) + H2O + NAD(1-) + (15Z)-tetracosenoyl-CoA(4-) + dioxygen → acetyl-CoA(4-) + 13-docosenoylcoa + hydrogen peroxide + H+ + NADH(2-) in the peroxisome. fatty acid beta oxidation(C24:1-->C22:1)x, encoded by (HGNC:10606 and HGNC:119 and HGNC:5213) or (HGNC:119 and HGNC:5213 and HGNC:82).
- coenzyme A(4-) + H2O + NAD(1-) + dioxygen + tetracosanoyl-CoA(4-) → acetyl-CoA(4-) + behenoyl-CoA(4-) + hydrogen peroxide + H+ + NADH(2-) in the peroxisome. Fatty acid beta oxidation(C24-->C22)x, encoded by HGNC:119 and HGNC:3247 and HGNC:5213 and HGNC:82.
- coenzyme A(4-) + behenoyl-CoA(4-) + H2O + NAD(1-) + dioxygen → acetyl-CoA(4-) + icosanoyl-CoA + hydrogen peroxide + H+ + NADH(2-) in the peroxisome. Beta oxidation of long chain fatty acid, encoded by (HGNC:10606 and HGNC:119 and (HGNC:3247 or HGNC:5213)) or (HGNC:119 and (HGNC:3247 or HGNC:5213) and HGNC:82).
- cis-dec-4-enoyl-CoA + coenzyme A(4-) + H2O + NAD(1-) + NADPH(4-) + dioxygen → acetyl-CoA(4-) + hydrogen peroxide + NADH(2-) + NADP(3-) + octanoyl-CoA(4-) in the peroxisome. Beta oxidation of long chain fatty acid, encoded by (HGNC:10606 and HGNC:119 and HGNC:2754 and (HGNC:3247 or HGNC:5213)) or (HGNC:119 and HGNC:2754 and (HGNC:3247 or HGNC:5213) and HGNC:82).
- coenzyme A(4-) + lauroyl-CoA(4-) + H2O + NAD(1-) + dioxygen → acetyl-CoA(4-) + decanoyl-CoA(4-) + hydrogen peroxide + H+ + NADH(2-) in the peroxisome. Beta oxidation of long chain fatty acid, encoded by (HGNC:10606 and HGNC:119 and (HGNC:3247 or HGNC:5213)) or (HGNC:119 and (HGNC:3247 or HGNC:5213) and HGNC:82).
- C12:2 fatty acyl-coa, derived from C18:3 + coenzyme A(4-) + H2O + NAD(1-) → acetyl-CoA(4-) + cis-dec-4-enoyl-CoA + H+ + NADH(2-) in the peroxisome. Beta oxidation of long chain fatty acid, encoded by (HGNC:10606 and (HGNC:3247 or HGNC:5213)) or ((HGNC:3247 or HGNC:5213) and HGNC:82).
- coenzyme A(4-) + H2O + NAD(1-) + dioxygen + myristoyl-CoA(4-) → acetyl-CoA(4-) + lauroyl-CoA(4-) + hydrogen peroxide + H+ + NADH(2-) in the peroxisome. Beta oxidation of long chain fatty acid, encoded by (HGNC:10606 and HGNC:119 and (HGNC:3247 or HGNC:5213)) or (HGNC:119 and (HGNC:3247 or HGNC:5213) and HGNC:82).
- C14:2 fatty acyl-coa, derived from C18:3 + coenzyme A(4-) + H2O + NAD(1-) + dioxygen → acetyl-CoA(4-) + C12:2 fatty acyl-coa, derived from C18:3 + hydrogen peroxide + H+ + NADH(2-) in the peroxisome. Beta oxidation of long chain fatty acid, encoded by (HGNC:10606 and HGNC:119 and (HGNC:3247 or HGNC:5213)) or (HGNC:119 and (HGNC:3247 or HGNC:5213) and HGNC:82).
- coenzyme A(4-) + H2O + NAD(1-) + dioxygen + palmitoyl-CoA(4-) → acetyl-CoA(4-) + hydrogen peroxide + H+ + NADH(2-) + myristoyl-CoA(4-) in the peroxisome. Beta oxidation of long chain fatty acid, encoded by (HGNC:10606 and HGNC:119 and (HGNC:3247 or HGNC:5213)) or (HGNC:119 and (HGNC:3247 or HGNC:5213) and HGNC:82).
- dioxygen + myristoyl-CoA(4-) → hydrogen peroxide + trans-tetradec-2-enoyl-CoA(4-) in the peroxisome. EC:1.3.3.6, encoded by HGNC:119 or HGNC:121.
- H2O + trans-tetradec-2-enoyl-CoA(4-) → (S)-3-hydroxytetradecanoyl-CoA(4-) in the peroxisome. (S)-3-Hydroxytetradecanoyl-CoA hydro-lyase Fatty acid elongation in mitochondria / Fatty acid metabolism EC:4.2.1.17, encoded by HGNC:3151 and HGNC:3247 and HGNC:4801.
- C16:3 fatty acyl-coa, derived from C18:3 + coenzyme A(4-) + H2O + NAD(1-) + NADPH(4-) + dioxygen → acetyl-CoA(4-) + C14:2 fatty acyl-coa, derived from C18:3 + hydrogen peroxide + NADH(2-) + NADP(3-) in the peroxisome. Beta oxidation of long chain fatty acid, encoded by (HGNC:10606 and HGNC:119 and HGNC:2754 and (HGNC:3247 or HGNC:5213)) or (HGNC:119 and HGNC:2754 and (HGNC:3247 or HGNC:5213) and HGNC:82).
- coenzyme A(4-) + H2O + gamma-linolenoyl-CoA(4-) + NAD(1-) + dioxygen → acetyl-CoA(4-) + C16:3 fatty acyl-coa, derived from C18:3 + hydrogen peroxide + H+ + NADH(2-) in the peroxisome. Beta oxidation of long chain fatty acid, encoded by (HGNC:10606 and HGNC:119 and (HGNC:3247 or HGNC:5213)) or (HGNC:119 and (HGNC:3247 or HGNC:5213) and HGNC:82).
- C18:4 fatty acyl-coa + coenzyme A(4-) + H2O + NAD(1-) → acetyl-CoA(4-) + C16:3 fatty acyl-coa, derived from C18:3 + H+ + NADH(2-) in the peroxisome. Beta oxidation of long chain fatty acid, encoded by (HGNC:10606 and (HGNC:3247 or HGNC:5213)) or ((HGNC:3247 or HGNC:5213) and HGNC:82).
- coenzyme A(4-) + H2O + NAD(1-) + dioxygen + (6Z,9Z,12Z,15Z)-octadecatetraenoyl-CoA(4-) → acetyl-CoA(4-) + C16:4 fatty acyl-coa, derived from C18:4 + hydrogen peroxide + H+ + NADH(2-) in the peroxisome. Beta oxidation of fatty acid, encoded by (HGNC:10606 and HGNC:119 and (HGNC:3247 or HGNC:5213)) or (HGNC:119 and (HGNC:3247 or HGNC:5213) and HGNC:82).
- C18:5 fatty acyl-coa, derived from C20:5 + coenzyme A(4-) + H2O + NAD(1-) → acetyl-CoA(4-) + C16:4 fatty acyl-coa, derived from C18:4 + H+ + NADH(2-) in the peroxisome. Beta oxidation of fatty acid, encoded by (HGNC:10606 and (HGNC:3247 or HGNC:5213)) or ((HGNC:3247 or HGNC:5213) and HGNC:82).
- (11Z)-eicosenoyl-CoA(4-) + coenzyme A(4-) + H2O + NAD(1-) + dioxygen → acetyl-CoA(4-) + hydrogen peroxide + H+ + NADH(2-) + oleoyl-CoA(4-) in the peroxisome. Beta oxidation of long chain fatty acid, encoded by (HGNC:10606 and HGNC:119 and (HGNC:3247 or HGNC:5213)) or (HGNC:119 and (HGNC:3247 or HGNC:5213) and HGNC:82).
- arachidonoyl-CoA(4-) + coenzyme A(4-) + H2O + NAD(1-) + dioxygen → acetyl-CoA(4-) + C18:4 fatty acyl-coa + hydrogen peroxide + H+ + NADH(2-) in the peroxisome. Beta oxidation of long chain fatty acid, encoded by (HGNC:10606 and HGNC:119 and (HGNC:3247 or HGNC:5213)) or (HGNC:119 and (HGNC:3247 or HGNC:5213) and HGNC:82).
- erucoyl-CoA(4-) + coenzyme A(4-) + H2O + NAD(1-) + dioxygen → acetyl-CoA(4-) + (11Z)-eicosenoyl-CoA(4-) + hydrogen peroxide + H+ + NADH(2-) in the peroxisome. Beta oxidation of long chain fatty acid, encoded by (HGNC:10606 and HGNC:119 and (HGNC:3247 or HGNC:5213)) or (HGNC:119 and (HGNC:3247 or HGNC:5213) and HGNC:82).
- coenzyme A(4-) + docosa-4,7,10,13,16-pentaenoyl coenzyme A + H2O + NAD(1-) + NADPH(4-) + dioxygen → acetyl-CoA(4-) + arachidonoyl-CoA(4-) + hydrogen peroxide + NADH(2-) + NADP(3-) in the peroxisome. Beta oxidation of long chain fatty acid, encoded by (HGNC:10606 and HGNC:119 and HGNC:2754 and (HGNC:3247 or HGNC:5213)) or (HGNC:119 and HGNC:2754 and (HGNC:3247 or HGNC:5213) and HGNC:82).
- arachidonoyl-CoA(4-) + dioxygen → 2-trans-cis,cis,cis,cis-4,8,11,14-eicosapentaenoyl-CoA + hydrogen peroxide in the peroxisome. RE2985, encoded by HGNC:119 or HGNC:120 or HGNC:121.
- coenzyme A(4-) + H2O + NAD(1-) + (15Z)-tetracosenoyl-CoA(4-) + dioxygen → acetyl-CoA(4-) + erucoyl-CoA(4-) + hydrogen peroxide + H+ + NADH(2-) in the peroxisome. Beta oxidation of long chain fatty acid, encoded by (HGNC:10606 and HGNC:119 and (HGNC:3247 or HGNC:5213)) or (HGNC:119 and (HGNC:3247 or HGNC:5213) and HGNC:82).
- 2,4,7,10,13,16-docosahexenoylcoa + H+ + NADPH(4-) → 3,7,10,13,16-docosapentenoylcoa + NADP(3-) in the peroxisome. fatty acid beta oxidation(C22:6-->C22:5)x, encoded by HGNC:2754.
- 3,7,10,13,16-docosapentenoylcoa → 2,7,10,13,16-docosapentenoylcoa in the peroxisome. isomerization(C22:5)x, encoded by HGNC:14601 or HGNC:3247.
- gamma-linolenoyl-CoA(4-) + dioxygen → 2E,6Z,9Z,12Z-octadecatetraenoyl-CoA + hydrogen peroxide in the peroxisome. RE2997, encoded by HGNC:119 or HGNC:120 or HGNC:121.
- 2E,6Z,9Z,12Z-octadecatetraenoyl-CoA + H2O ⇌ 3(S)-hydroxy-6Z,9Z,12Z-octadecatrienoyl-CoA in the peroxisome. RE2990, encoded by HGNC:3247.
- 3alpha,7alpha,12alpha-trihydroxy-5beta-cholestan-26-oyl-CoA ⇌ (25R)-3alpha,7alpha,12alpha-trihydroxy-5beta-cholestan-26-oyl-CoA(4-) + 4 H+ in the peroxisome. RE2624, encoded by HGNC:451.
- trans-2-cis,cis,cis-8,11,14-eicosatetraenoyl-CoA + H2O ⇌ 3(S)-hydroxy-dihomo-gama-linolenoyl-CoA in the peroxisome. RE2986, encoded by HGNC:3247.
- trans-2-cis-8-tetradecadienoyl-CoA + H2O ⇌ (3S)-3-hydroxy-cis-8-tetradecenoyl-CoA in the mitochondrion. RE3004, encoded by HGNC:3151 or HGNC:3247 or HGNC:4801 or HGNC:4803.
- 4(R),8-dimethyl-trans-2-nonenoyl-CoA + H2O ⇌ 3(S)-hydroxy-4(R),8-dimethyl-nonanoyl-CoA in the mitochondrion. RE3192, encoded by HGNC:3151 or HGNC:3247 or HGNC:4801 or HGNC:4803.
- 3alpha,7alpha,12alpha-trihydroxy-5beta-cholestan-26-oyl-CoA + dioxygen → 3alpha,7alpha,12alpha-trihydroxy-5beta-cholest-24-en-26-oyl-CoA + hydrogen peroxide + 4 H+ in the peroxisome. RE3247, encoded by HGNC:119 or HGNC:120 or HGNC:121.
- (R)-carnitine + propionyl-CoA(4-) → coenzyme A(4-) + O-propanoylcarnitine in the cytoplasm. production of propionylcarnitine, encoded by HGNC:18540 or HGNC:2328 or HGNC:2329.
- H2O + NAD(1-) + 2-hydroxyphytanoyl-CoA(4-) → formyl-CoA(4-) + 2 H+ + NADH(2-) + pristanic acid in the peroxisome. fatty acid alpha oxidation(2-Hydroxyphytanoyl-CoA)(nad)x, encoded by HGNC:17856 and HGNC:403.
- FAD + H2O + linoleoyl-CoA → 3-hydroxyoctadecadienoylcoa + FADH2(2-) in the mitochondrion. fatty acid beta oxidation(C18:2-->C18:2OH)m, encoded by HGNC:4801 and HGNC:92.
- 3-hydroxyoctadecadienoylcoa [mitochondrion] ⇌ 3-hydroxyoctadecadienoylcoa [cytoplasm]. transport of 3-hydroxyoctadecadienoyl coa from mitochondria into cytosol, encoded by HGNC:2690.
- docosa-4,7,10,13,16-pentaenoyl coenzyme A + FAD → 2,4,7,10,13,16-docosahexenoylcoa + FADH2(2-) in the mitochondrion. fatty acid beta oxidation(C22:5-->C22:6)m, encoded by HGNC:92.
- 2,4,7,10,13,16-docosahexenoylcoa + H+ + NADPH(4-) → 3,7,10,13,16-docosapentenoylcoa + NADP(3-) in the mitochondrion. fatty acid beta oxidation(C22:6-->C22:5)m, encoded by HGNC:2753.
- 3,7,10,13,16-docosapentenoylcoa → 2,7,10,13,16-docosapentenoylcoa in the mitochondrion. isomerization(C22:5)m, encoded by HGNC:2703.
- docosa-4,7,10,13,16-pentaenoyl coenzyme A + dioxygen → 2,4,7,10,13,16-docosahexenoylcoa + hydrogen peroxide in the peroxisome. fatty acid beta oxidation(C22:5-->C22:6)x, encoded by HGNC:119.
- docosahexaenoyl-CoA(4-) + FAD → 2,4,7,10,13,16,19-docosaheptenoylcoa + FADH2(2-) in the mitochondrion. fatty acid beta oxidation(C22:6-->C22:7)m, encoded by HGNC:92.
- 2,4,7,10,13,16,19-docosaheptenoylcoa + H+ + NADPH(4-) → 3,7,10,13,16,19-docosahexenoylcoa + NADP(3-) in the mitochondrion. fatty acid beta oxidation(C22:7-->C22:6)m, encoded by HGNC:2753.
- 3,7,10,13,16,19-docosahexenoylcoa → 2,7,10,13,16,19-docosahexenoylcoa in the mitochondrion. isomerization(C22:6)m, encoded by HGNC:2703.
- 2,7,10,13,16,19-docosahexenoylcoa + coenzyme A(4-) + H2O + NAD(1-) → acetyl-CoA(4-) + H+ + NADH(2-) + (5Z,8Z,11Z,14Z,17Z)-icosapentaenoyl-CoA(4-) in the mitochondrion. fatty acid beta oxidation(C22:6-->C20:5)m, encoded by HGNC:4801 and HGNC:4803 and HGNC:92.
- 3-methylbut-2-enoyl-CoA(4-) + H2O + 4 H+ → 3-hydroxyisovaleryl-CoA in the mitochondrion. fatty acid beta oxidation(C5-->C5OH)m, no gene assigned.
- 3-hydroxyisovaleryl-CoA [mitochondrion] ⇌ 3-hydroxyisovaleryl-CoA [cytoplasm]. transport of 3-hydroxyisovalerylcoa from mitochondria into the cytosol, encoded by HGNC:2690.
- H2O + 2 NAD(1-) + 16-hydroxypalmitate → H+ + hexadecanedioic acid + 2 NADH(2-) in the cytoplasm. fatty acid omega oxidation(w-OHC16-->C16DC)c, encoded by HGNC:253 and HGNC:403.
- 2-methylcrotonoyl-CoA(4-) [mitochondrion] ⇌ 2-methylcrotonoyl-CoA(4-) [cytoplasm]. transport of 2-methylcrotonoyl-CoA into cytosol, encoded by HGNC:2690.
- (R)-3-hydroxybutanoyl-CoA(4-) [mitochondrion] ⇌ (R)-3-hydroxybutanoyl-CoA(4-) [cytoplasm]. transport of (R)-3-hydroxybutanoyl-CoA into cytosol, encoded by HGNC:2690.
- decanoate [extracellular space] ⇌ decanoate [cytoplasm]. transport of Decanoate (n-C10:0) into the cell by diffusion, encoded by HGNC:10996.
- decanoate [cytoplasm] ⇌ decanoate [endoplasmic reticulum]. transport of Decanoate (n-C10:0) into the E.R. by diffusion, no gene assigned.
- decanoate + H+ + NADPH(4-) + dioxygen → H2O + NADP(3-) + w-hydroxydecanoicacid in the endoplasmic reticulum. fatty acid omega oxidation(MC10-->w-OHMC10)er, encoded by HGNC:2645 and HGNC:2646.
- w-hydroxydecanoicacid [endoplasmic reticulum] ⇌ w-hydroxydecanoicacid [cytoplasm]. transport of w-hydroxydecanoic acid by diffusion, no gene assigned.
- H2O + 2 NAD(1-) + w-hydroxydecanoicacid → 3 H+ + 2 NADH(2-) + sebacic acid in the cytoplasm. fatty acid omega oxidation(w-OHMC10-->DC10)c, encoded by HGNC:253 and HGNC:403.
- behenate [extracellular space] ⇌ behenate [cytoplasm]. uptake of docosanoic acid by cells by diffusion, no gene assigned.
- glutaryl-CoA(5-) [mitochondrion] ⇌ glutaryl-CoA(5-) [cytoplasm]. transport of glutaryl-CoA(5-) from mitochondria into cytosol, encoded by HGNC:2690.
- (S)-3-hydroxydecanoyl-CoA(4-) [mitochondrion] ⇌ (S)-3-hydroxydecanoyl-CoA(4-) [cytoplasm]. transport of (S)-3-Hydroxydecanoyl-CoA from mitochondria into the cytosol, encoded by HGNC:2690.
- isovaleryl-CoA(4-) [mitochondrion] → isovaleryl-CoA(4-) [cytoplasm]. transport of Isovaleryl-CoA from mitochondria into cytosol, encoded by HGNC:2690.
- O-tetradecanoyl-L-carnitine [cytoplasm] → O-tetradecanoyl-L-carnitine [extracellular space]. transport of myristoyl carnitine into extra cellular space, no gene assigned.
- ATP(4-) + coenzyme A(4-) + palmitate → AMP(2-) + palmitoyl-CoA(4-) + diphosphate(3-) in the endoplasmic reticulum. Palmitate:CoA ligase (AMP-forming) Fatty acid metabolism EC:6.2.1.3, encoded by HGNC:10996 or HGNC:16496 or HGNC:16526 or HGNC:24174 or HGNC:3569 or HGNC:3570 or HGNC:3571.
- ATP(4-) + coenzyme A(4-) + palmitoleate ⇌ palmitoleoyl-CoA(4-) + AMP(2-) + diphosphate(3-) in the endoplasmic reticulum. EC:6.2.1.3, encoded by HGNC:10996 or HGNC:16496 or HGNC:16526 or HGNC:24174 or HGNC:3569 or HGNC:3570 or HGNC:3571.
- palmitoleoyl-CoA(4-) + (R)-carnitine ⇌ coenzyme A(4-) + O-palmitoleoylcarnitine in the endoplasmic reticulum. Palmitoyl-CoA:L-carnitine O-palmitoyltransferase Fatty acid metabolism EC:2.3.1.21, no gene assigned.
- coenzyme A(4-) + O-palmitoyl-L-carnitine → (R)-carnitine + palmitoyl-CoA(4-) in the endoplasmic reticulum. Palmitoyl-CoA:L-carnitine O-palmitoyltransferase Fatty acid metabolism EC:2.3.1.21, no gene assigned.
- (R)-carnitine + linoleoyl-CoA ⇌ coenzyme A(4-) + O-linoelaidylcarnitine in the endoplasmic reticulum. Palmitoyl-CoA:L-carnitine O-palmitoyltransferase Fatty acid metabolism EC:2.3.1.21, no gene assigned.
- arachidonoyl-CoA(4-) + (R)-carnitine ⇌ C20:4 carnitine + coenzyme A(4-) in the endoplasmic reticulum. Palmitoyl-CoA:L-carnitine O-palmitoyltransferase Fatty acid metabolism EC:2.3.1.21, no gene assigned.
- ATP(4-) + coenzyme A(4-) + palmitoleate → AMP(2-) + (E)-hexadec-2-enoyl-CoA(4-) + diphosphate(3-) in the endoplasmic reticulum. EC:6.2.1.3, encoded by HGNC:10996 or HGNC:16496 or HGNC:16526 or HGNC:24174 or HGNC:3569 or HGNC:3570 or HGNC:3571.
- ATP(4-) + coenzyme A(4-) + alpha-linolenate ⇌ AMP(2-) + alpha-linolenoyl-CoA + diphosphate(3-) in the endoplasmic reticulum. RE3114, encoded by HGNC:10996 or HGNC:16496 or HGNC:16526 or HGNC:3569 or HGNC:3570 or HGNC:3571.
- ATP(4-) + coenzyme A(4-) + all-cis-5,8,11,14,17-icosapentaenoate ⇌ AMP(2-) + diphosphate(3-) + (5Z,8Z,11Z,14Z,17Z)-icosapentaenoyl-CoA(4-) in the endoplasmic reticulum. RE3132, encoded by HGNC:10996 or HGNC:16496 or HGNC:16526 or HGNC:3569 or HGNC:3570 or HGNC:3571.
- ATP(4-) + coenzyme A(4-) + (6Z,9Z,12Z,15Z,18Z,21Z)-tetracosahexaenoate ⇌ AMP(2-) + diphosphate(3-) + (6Z,9Z,12Z,15Z,18Z,21Z)-tetracosahexaenoyl-CoA(4-) in the endoplasmic reticulum. RE3146, encoded by HGNC:10996 or HGNC:16496 or HGNC:16526 or HGNC:3569 or HGNC:3570 or HGNC:3571.
- ATP(4-) + coenzyme A(4-) + (6Z,9Z,12Z,15Z,18Z)-tetracosapentaenoate ⇌ AMP(2-) + diphosphate(3-) + (6Z,9Z,12Z,15Z,18Z)-tetracosapentaenoyl-CoA(4-) in the endoplasmic reticulum. RE3160, encoded by HGNC:10996 or HGNC:16496 or HGNC:16526 or HGNC:3569 or HGNC:3570 or HGNC:3571.
- ATP(4-) + coenzyme A(4-) + stearate → AMP(2-) + diphosphate(3-) + stearoyl-CoA(4-) in the endoplasmic reticulum. EC:6.2.1.3, encoded by HGNC:10996 or HGNC:16496 or HGNC:16526 or HGNC:24174 or HGNC:3569 or HGNC:3570 or HGNC:3571.
- ATP(4-) + coenzyme A(4-) + oleate → AMP(2-) + oleoyl-CoA(4-) + diphosphate(3-) in the endoplasmic reticulum. EC:6.2.1.3, encoded by HGNC:10996 or HGNC:16496 or HGNC:16526 or HGNC:24174 or HGNC:3569 or HGNC:3570 or HGNC:3571.
- ATP(4-) + coenzyme A(4-) + linoleate → AMP(2-) + linoleoyl-CoA + diphosphate(3-) in the endoplasmic reticulum. EC:6.2.1.3, encoded by HGNC:10996 or HGNC:16496 or HGNC:16526 or HGNC:24174 or HGNC:3569 or HGNC:3570 or HGNC:3571.
- ATP(4-) + coenzyme A(4-) + alpha-linolenate → AMP(2-) + gamma-linolenoyl-CoA(4-) + diphosphate(3-) in the endoplasmic reticulum. EC:6.2.1.3, encoded by HGNC:10996 or HGNC:16496 or HGNC:16526 or HGNC:24174 or HGNC:3569 or HGNC:3570 or HGNC:3571.
- ATP(4-) + coenzyme A(4-) + gamma-linolenate → AMP(2-) + gamma-linolenoyl-CoA(4-) + diphosphate(3-) in the endoplasmic reticulum. EC:6.2.1.3, encoded by HGNC:10996 or HGNC:16496 or HGNC:16526 or HGNC:24174 or HGNC:3569 or HGNC:3570 or HGNC:3571.
- arachidonate + ATP(4-) + coenzyme A(4-) → AMP(2-) + arachidonoyl-CoA(4-) + diphosphate(3-) in the endoplasmic reticulum. EC:6.2.1.3 (EC 6.2.1.15), encoded by HGNC:10996 or HGNC:16496 or HGNC:16526 or HGNC:24174 or HGNC:3569 or HGNC:3570 or HGNC:3571.
- ATP(4-) + coenzyme A(4-) + hexadecanedioic acid → AMP(2-) + 2 H+ + hexadecanedioylcoa + diphosphate(3-) in the endoplasmic reticulum. fatty acid activation(C16DC)er, encoded by HGNC:16526.
- hexadecanedioylcoa [endoplasmic reticulum] ⇌ hexadecanedioylcoa [cytoplasm]. transport of hexadecanedioyl coa, encoded by HGNC:2690.
- hexadecanedioylcoa [endoplasmic reticulum] → hexadecanedioylcoa [peroxisome]. transport of hexadecanedioyl coa, encoded by HGNC:2690.
- FAD + H2O + trans7,10-hexadecadienoylcoa → 3-hydroxy trans7,10-hexadecadienoylcoa + FADH2(2-) in the mitochondrion. fatty acid beta oxidation(C16:2-->C16:2OH)m, encoded by HGNC:4801 and HGNC:92.
- 3-hydroxy trans7,10-hexadecadienoylcoa [mitochondrion] ⇌ 3-hydroxy trans7,10-hexadecadienoylcoa [cytoplasm]. transport of 3-hydroxy trans7,10-hexadecadienoylcoa from mitochondria into cytosol, encoded by HGNC:2690.
- coenzyme A(4-) + FAD + H2O + NAD(1-) + trans7,10-hexadecadienoylcoa → acetyl-CoA(4-) + FADH2(2-) + H+ + NADH(2-) + (3E,5Z)-tetradecadienoyl-CoA(4-) in the mitochondrion. fatty acid beta oxidation trans(C16:2-->C14:2)m, encoded by HGNC:4801 and HGNC:4803 and HGNC:92.
- coenzyme A(4-) + FAD + H2O + linoelaidyl coenzyme A + NAD(1-) → acetyl-CoA(4-) + FADH2(2-) + H+ + NADH(2-) + trans7,10-hexadecadienoylcoa in the mitochondrion. fatty acid beta oxidation trans(C18:2-->C16:2)m, encoded by HGNC:4801 and HGNC:4803 and HGNC:92.
- C10:1 fatty acyl-coa, derived from C18:2 + coenzyme A(4-) + FAD + H2O + NAD(1-) + NADPH(4-) → acetyl-CoA(4-) + FADH2(2-) + NADH(2-) + NADP(3-) + octanoyl-CoA(4-) in the mitochondrion. Beta oxidation of fatty acid, encoded by (HGNC:14601 and HGNC:2753 and HGNC:4801 and HGNC:4803 and HGNC:88) or (HGNC:14601 and HGNC:2753 and HGNC:4801 and HGNC:4803 and HGNC:89) or (HGNC:14601 and HGNC:2753 and HGNC:4801 and HGNC:4803 and HGNC:92) or (HGNC:2703 and HGNC:2753 and HGNC:4801 and HGNC:4803 and HGNC:88) or (HGNC:2703 and HGNC:2753 and HGNC:4801 and HGNC:4803 and HGNC:89) or (HGNC:2703 and HGNC:2753 and HGNC:4801 and HGNC:4803 and HGNC:92).
- undecanoyl-CoA(4-) + coenzyme A(4-) + FAD + H2O + NAD(1-) → acetyl-CoA(4-) + nonanoyl-CoA(4-) + FADH2(2-) + H+ + NADH(2-) in the mitochondrion. Beta oxidation of long chain fatty acid (odd chain), encoded by (HGNC:4801 and HGNC:4803 and HGNC:88) or (HGNC:4801 and HGNC:4803 and HGNC:89) or (HGNC:4801 and HGNC:4803 and HGNC:92).
- nonanoyl-CoA(4-) + coenzyme A(4-) + FAD + H2O + NAD(1-) → acetyl-CoA(4-) + heptanoyl-CoA(4-) + FADH2(2-) + H+ + NADH(2-) in the mitochondrion. Beta oxidation of long chain fatty acid (odd chain), encoded by (HGNC:4801 and HGNC:4803 and HGNC:88) or (HGNC:4801 and HGNC:4803 and HGNC:89) or (HGNC:4801 and HGNC:4803 and HGNC:92).
- heptanoyl-CoA(4-) + coenzyme A(4-) + FAD + H2O + NAD(1-) → acetyl-CoA(4-) + pentanoyl-CoA(4-) + FADH2(2-) + H+ + NADH(2-) in the mitochondrion. Beta oxidation of long chain fatty acid (odd chain), encoded by (HGNC:4801 and HGNC:4803 and HGNC:88) or (HGNC:4801 and HGNC:4803 and HGNC:89) or (HGNC:4801 and HGNC:4803 and HGNC:90) or (HGNC:4801 and HGNC:4803 and HGNC:91).
- pentanoyl-CoA(4-) + coenzyme A(4-) + FAD + H2O + NAD(1-) → acetyl-CoA(4-) + FADH2(2-) + H+ + NADH(2-) + propionyl-CoA(4-) in the mitochondrion. Beta oxidation of long chain fatty acid (odd chain), encoded by (HGNC:4801 and HGNC:4803 and HGNC:88) or (HGNC:4801 and HGNC:4803 and HGNC:89) or (HGNC:4801 and HGNC:4803 and HGNC:90) or (HGNC:4801 and HGNC:4803 and HGNC:91).
- C12:1 fatty acyl-coa, derived from C18:1 + coenzyme A(4-) + H2O + NAD(1-) → acetyl-CoA(4-) + decanoyl-CoA(4-) + H+ + NADH(2-) in the mitochondrion. Beta oxidation fatty acid, encoded by (HGNC:14601 and HGNC:4801 and HGNC:4803) or (HGNC:2703 and HGNC:4801 and HGNC:4803).
- C12:2 fatty acyl-coa, derived from C18:2 + coenzyme A(4-) + H2O + NAD(1-) → acetyl-CoA(4-) + C10:1 fatty acyl-coa, derived from C18:2 + H+ + NADH(2-) in the mitochondrion. Beta oxidation of fatty acid, encoded by (HGNC:14601 and HGNC:4801 and HGNC:4803) or (HGNC:2703 and HGNC:4801 and HGNC:4803).
- tridecanoyl-CoA(4-) + coenzyme A(4-) + FAD + H2O + NAD(1-) → acetyl-CoA(4-) + undecanoyl-CoA(4-) + FADH2(2-) + H+ + NADH(2-) in the mitochondrion. Beta oxidation of long chain fatty acid (odd chain), encoded by (HGNC:21497 and HGNC:4801 and HGNC:4803) or (HGNC:4801 and HGNC:4803 and HGNC:88) or (HGNC:4801 and HGNC:4803 and HGNC:89) or (HGNC:4801 and HGNC:4803 and HGNC:92).
- C14:1 fatty acyl-coa, derived from C18:1 + coenzyme A(4-) + FAD + H2O + NAD(1-) → acetyl-CoA(4-) + C12:1 fatty acyl-coa, derived from C18:1 + FADH2(2-) + H+ + NADH(2-) in the mitochondrion. Beta oxidation fatty acid, encoded by (HGNC:21497 and HGNC:4801 and HGNC:4803) or (HGNC:4801 and HGNC:4803 and HGNC:88) or (HGNC:4801 and HGNC:4803 and HGNC:89) or (HGNC:4801 and HGNC:4803 and HGNC:92).
- C14:2 fatty acyl-coa, derived from C18:2 + coenzyme A(4-) + FAD + H2O + NAD(1-) → acetyl-CoA(4-) + C12:2 fatty acyl-coa, derived from C18:2 + FADH2(2-) + H+ + NADH(2-) in the mitochondrion. Beta oxidation of fatty acid, encoded by (HGNC:21497 and HGNC:4801 and HGNC:4803) or (HGNC:4801 and HGNC:4803 and HGNC:88) or (HGNC:4801 and HGNC:4803 and HGNC:89) or (HGNC:4801 and HGNC:4803 and HGNC:92).
- coenzyme A(4-) + FAD + H2O + NAD(1-) + pentadecanoyl Coenzyme A → acetyl-CoA(4-) + tridecanoyl-CoA(4-) + FADH2(2-) + H+ + NADH(2-) in the mitochondrion. Beta oxidation of long chain fatty acid (odd chain), encoded by (HGNC:21497 and HGNC:4801 and HGNC:4803) or (HGNC:4801 and HGNC:4803 and HGNC:88) or (HGNC:4801 and HGNC:4803 and HGNC:89) or (HGNC:4801 and HGNC:4803 and HGNC:92).
- C16:1 fatty acyl-coa, derived from C18:1 + coenzyme A(4-) + FAD + H2O + NAD(1-) → acetyl-CoA(4-) + C14:1 fatty acyl-coa, derived from C18:1 + FADH2(2-) + H+ + NADH(2-) in the mitochondrion. Beta oxidation fatty acid, encoded by (HGNC:21497 and HGNC:4801 and HGNC:4803) or (HGNC:4801 and HGNC:4803 and HGNC:88) or (HGNC:4801 and HGNC:4803 and HGNC:89) or (HGNC:4801 and HGNC:4803 and HGNC:92).
- C16:2 fatty acyl-coa, derived from C18:2 + coenzyme A(4-) + FAD + H2O + NAD(1-) → acetyl-CoA(4-) + C14:2 fatty acyl-coa, derived from C18:2 + FADH2(2-) + H+ + NADH(2-) in the mitochondrion. Beta oxidation of fatty acid, encoded by (HGNC:21497 and HGNC:4801 and HGNC:4803) or (HGNC:4801 and HGNC:4803 and HGNC:88) or (HGNC:4801 and HGNC:4803 and HGNC:89) or (HGNC:4801 and HGNC:4803 and HGNC:92).
- C16:2 fatty acyl-coa, derived from C18:2 + coenzyme A(4-) + FAD + H2O + NAD(1-) → acetyl-CoA(4-) + C14:2 fatty acyl-coa, derived from C18:3 + FADH2(2-) + H+ + NADH(2-) in the mitochondrion. Beta oxidation of fatty acid, encoded by (HGNC:21497 and HGNC:4801 and HGNC:4803) or (HGNC:4801 and HGNC:4803 and HGNC:88) or (HGNC:4801 and HGNC:4803 and HGNC:89) or (HGNC:4801 and HGNC:4803 and HGNC:92).
- C16:3 fatty acyl-coa, derived from C18:3 + coenzyme A(4-) + FAD + H2O + NAD(1-) → acetyl-CoA(4-) + C14:3 fatty acyl-coa, derived from C18:3 + FADH2(2-) + H+ + NADH(2-) in the mitochondrion. Beta oxidation of fatty acid, encoded by (HGNC:21497 and HGNC:4801 and HGNC:4803) or (HGNC:4801 and HGNC:4803 and HGNC:88) or (HGNC:4801 and HGNC:4803 and HGNC:89) or (HGNC:4801 and HGNC:4803 and HGNC:92).
- coenzyme A(4-) + FAD + H2O + heptadecanoyl coa + NAD(1-) → acetyl-CoA(4-) + FADH2(2-) + H+ + NADH(2-) + pentadecanoyl Coenzyme A in the mitochondrion. Beta oxidation of long chain fatty acid (odd chain), encoded by (HGNC:21497 and HGNC:4801 and HGNC:4803) or (HGNC:4801 and HGNC:4803 and HGNC:88) or (HGNC:4801 and HGNC:4803 and HGNC:89) or (HGNC:4801 and HGNC:4803 and HGNC:92).
- coenzyme A(4-) + FAD + H2O + NAD(1-) + trans-2-octadecenoyl-CoA → acetyl-CoA(4-) + C16:1 fatty acyl-coa, derived from C18:1 + FADH2(2-) + H+ + NADH(2-) in the mitochondrion. Beta oxidation fatty acid, encoded by (HGNC:21497 and HGNC:4801 and HGNC:4803) or (HGNC:4801 and HGNC:4803 and HGNC:88) or (HGNC:4801 and HGNC:4803 and HGNC:89) or (HGNC:4801 and HGNC:4803 and HGNC:92).
- coenzyme A(4-) + FAD + H2O + linoelaidyl coenzyme A + NAD(1-) → acetyl-CoA(4-) + C16:2 fatty acyl-coa, derived from C18:2 + FADH2(2-) + H+ + NADH(2-) in the mitochondrion. Beta oxidation of fatty acid, encoded by (HGNC:21497 and HGNC:4801 and HGNC:4803) or (HGNC:4801 and HGNC:4803 and HGNC:88) or (HGNC:4801 and HGNC:4803 and HGNC:89) or (HGNC:4801 and HGNC:4803 and HGNC:92).
- coenzyme A(4-) + FAD + H2O + linoleoyl-CoA + NAD(1-) → acetyl-CoA(4-) + C16:2 fatty acyl-coa, derived from C18:2 + FADH2(2-) + H+ + NADH(2-) in the mitochondrion. Beta oxidation of fatty acid, encoded by (HGNC:21497 and HGNC:4801 and HGNC:4803) or (HGNC:4801 and HGNC:4803 and HGNC:88) or (HGNC:4801 and HGNC:4803 and HGNC:89) or (HGNC:4801 and HGNC:4803 and HGNC:92).
- coenzyme A(4-) + FAD + H2O + alpha-linolenoyl-CoA + NAD(1-) → acetyl-CoA(4-) + C16:3 fatty acyl-coa, derived from C18:3 + FADH2(2-) + H+ + NADH(2-) in the mitochondrion. Beta oxidation of fatty acid, encoded by (HGNC:21497 and HGNC:4801 and HGNC:4803) or (HGNC:4801 and HGNC:4803 and HGNC:88) or (HGNC:4801 and HGNC:4803 and HGNC:89) or (HGNC:4801 and HGNC:4803 and HGNC:92).
- coenzyme A(4-) + docosa-4,7,10,13,16-pentaenoyl coenzyme A + FAD + H2O + NAD(1-) + NADPH(4-) → acetyl-CoA(4-) + arachidonoyl-CoA(4-) + FADH2(2-) + NADH(2-) + NADP(3-) in the mitochondrion. Beta oxidation of long chain fatty acid, encoded by (HGNC:14601 and HGNC:21497 and HGNC:2753 and HGNC:4801 and HGNC:4803) or (HGNC:14601 and HGNC:2753 and HGNC:30211 and HGNC:4801 and HGNC:4803) or (HGNC:14601 and HGNC:2753 and HGNC:4801 and HGNC:4803 and HGNC:88) or (HGNC:14601 and HGNC:2753 and HGNC:4801 and HGNC:4803 and HGNC:92) or (HGNC:21497 and HGNC:2703 and HGNC:2753 and HGNC:4801 and HGNC:4803) or (HGNC:2703 and HGNC:2753 and HGNC:30211 and HGNC:4801 and HGNC:4803) or (HGNC:2703 and HGNC:2753 and HGNC:4801 and HGNC:4803 and HGNC:88) or (HGNC:2703 and HGNC:2753 and HGNC:4801 and HGNC:4803 and HGNC:92).